# Metabolic pathways - Caloenas nicobarica (Nicobar pigeon) (part 4 of 12)
KEGG pathway cnic01100
Organism: Caloenas nicobarica (Nicobar pigeon) (Eukaryotes > Animals > Birds > other Neoaves)
Genes are placed on KEGG's reference pathway by orthology. The organism may not use every step.
Only part of this genome's gene assignments is listed here.

## CMP-Neu5Ac/Neu5Gc biosynthesis, animals, UDP-GlcNAc => CMP-Neu5Ac => CMP-Neu5Gc (module M00955, complete in this genome)
(5) N-Acetylneuraminate <=> CMP-N-acetylneuraminate. CTP + N-Acetylneuraminate <=> Diphosphate + CMP-N-acetylneuraminate (R01117, EC 2.7.7.43). Catalysed by N-acylneuraminate/3-deoxy-D-glycero-D-galacto-nononate cytidylyltransferase: CMAS (135994626).
(6) CMP-N-acetylneuraminate <=> CMP-N-glycoloylneuraminate. Reaction R01115.

## Thyroid hormone biosynthesis, tyrosine => triiodothyronine/thyroxine (module M00043, complete in this genome)
(1) L-Tyrosine <=> 3-Iodo-L-tyrosine. Hydroiodic acid + 3-Iodo-L-tyrosine <=> Iodine + L-Tyrosine (R03539, EC 1.11.1.8). Catalysed by thyroid peroxidase: TPO (135987257).
(2) 3-Iodo-L-tyrosine <=> 3,5-Diiodo-L-tyrosine. Hydroiodic acid + 3,5-Diiodo-L-tyrosine <=> 3-Iodo-L-tyrosine + Iodine (R03973, EC 1.11.1.8). Catalysed by thyroid peroxidase: TPO.
(3) 3,5-Diiodo-L-tyrosine <=> Triiodothyronine. 3-Iodo-L-tyrosine + 3,5-Diiodo-L-tyrosine + Hydrogen peroxide <=> Triiodothyronine + Dehydroalanine + 2 H2O (R03953, EC 1.11.1.8). Catalysed by thyroid peroxidase: TPO.
(4) From the product of step 2: 3,5-Diiodo-L-tyrosine <=> Thyroxine. 2 3,5-Diiodo-L-tyrosine + Hydrogen peroxide <=> Thyroxine + Dehydroalanine + 2 H2O (R03208, EC 1.11.1.8). Catalysed by thyroid peroxidase: TPO.

## Adenine ribonucleotide biosynthesis, IMP => ADP,ATP (module M00049, complete in this genome)
(1) IMP <=> N6-(1,2-Dicarboxyethyl)-AMP. GTP + IMP + L-Aspartate <=> GDP + Orthophosphate + N6-(1,2-Dicarboxyethyl)-AMP (R01135, EC 6.3.4.4). Catalysed by adenylosuccinate synthase: ADSS2 (135986644), ADSS1 (135989071).
(2) N6-(1,2-Dicarboxyethyl)-AMP <=> AMP. N6-(1,2-Dicarboxyethyl)-AMP <=> Fumarate + AMP (R01083, EC 4.3.2.2). Catalysed by adenylosuccinate lyase: ADSL.
(3) AMP => ADP. ATP + AMP <=> 2 ADP (R00127, EC 2.7.4.3). Catalysed by adenylate kinase: AK7 (135989511), AK1 (135996491), AK8 (135996589), AK2 (135997713), AK4 (136001573), AK5 (136001762); adenylate kinase: AK6 (136002333); adenylate/nucleoside-diphosphate kinase: AK9. Alternatively: Nucleoside triphosphate + AMP <=> NDP + ADP (R00333, EC 2.7.4.10). Catalysed by nucleoside-triphosphate--adenylate kinase: AK3 (136002225).
(4) ADP <=> ATP. ATP + NDP <=> ADP + Nucleoside triphosphate (R00331, EC 2.7.4.6). Catalysed by nucleoside-diphosphate kinase: NME7, NME6, NME4, NME3, 135995958; adenylate/nucleoside-diphosphate kinase: AK9.

## Inositol phosphate metabolism, PI=> PIP2 => Ins(1,4,5)P3 => Ins(1,3,4,5)P4 (module M00130, complete in this genome)
(1) 1-Phosphatidyl-D-myo-inositol <=> 1-Phosphatidyl-1D-myo-inositol 4-phosphate. ATP + 1-Phosphatidyl-D-myo-inositol <=> ADP + 1-Phosphatidyl-1D-myo-inositol 4-phosphate (R03361, EC 2.7.1.67). Catalysed by phosphatidylinositol 4-kinase A: PI4KA (135995114); phosphatidylinositol 4-kinase type 2: PI4K2B (135988684), PI4K2A (135991106); phosphatidylinositol 4-kinase B: PI4KB (136000162).
(2) 1-Phosphatidyl-1D-myo-inositol 4-phosphate <=> 1-Phosphatidyl-D-myo-inositol 4,5-bisphosphate. ATP + 1-Phosphatidyl-1D-myo-inositol 4-phosphate <=> ADP + 1-Phosphatidyl-D-myo-inositol 4,5-bisphosphate (R03469, EC 2.7.1.68). Catalysed by 1-phosphatidylinositol-4-phosphate 5-kinase: PIP5K1C (135998924), 135999933, PIP5K1B (136002105).
(3) 1-Phosphatidyl-D-myo-inositol 4,5-bisphosphate <=> D-myo-Inositol 1,4,5-trisphosphate. 1-Phosphatidyl-D-myo-inositol 4,5-bisphosphate + H2O <=> D-myo-Inositol 1,4,5-trisphosphate + 1,2-Diacyl-sn-glycerol (R03435, EC 3.1.4.11). Catalysed by phosphatidylinositol phospholipase C, gamma-1: 135985280, PLCG1 (135994755); phosphatidylinositol phospholipase C, delta: PLCD1 (135985696), PLCD4 (135990156), PLCD3 (135997966); phosphatidylinositol phospholipase C, beta: PLCB4 (135986526), PLCB1 (135986573), PLCB2 (135989333), 136000261, 136000262; phosphatidylinositol phospholipase C, gamma-2: PLCG2 (135991923); phosphatidylinositol phospholipase C, epsilon: PLCE1 (135991150); phosphatidylinositol phospholipase C, zeta: PLCZ1 (135999830); phosphatidylinositol phospholipase C, eta: PLCH1 (135991343), PLCH2 (135997335).
(4) D-myo-Inositol 1,4,5-trisphosphate <=> 1D-myo-Inositol 1,3,4,5-tetrakisphosphate. ATP + D-myo-Inositol 1,4,5-trisphosphate <=> ADP + 1D-myo-Inositol 1,3,4,5-tetrakisphosphate (R03433, EC 2.7.1.127). Catalysed by 1D-myo-inositol-triphosphate 3-kinase: ITPKB (135987580), ITPKA (135989811).

## Inositol phosphate metabolism, Ins(1,3,4,5)P4 => Ins(1,3,4)P3 => myo-inositol (module M00131, complete in this genome)
(1) 1D-myo-Inositol 1,3,4,5-tetrakisphosphate <=> 1D-myo-Inositol 1,3,4-trisphosphate. 1D-myo-Inositol 1,3,4,5-tetrakisphosphate + H2O <=> 1D-myo-Inositol 1,3,4-trisphosphate + Orthophosphate (R03430, EC 3.1.3.56). Catalysed by inositol polyphosphate 5-phosphatase INPP5A: INPP5A (135990779); inositol polyphosphate 5-phosphatase INPP5J/K: INPP5J (135995280), INPP5K (135995793).
(2) 1D-myo-Inositol 1,3,4-trisphosphate <=> D-myo-Inositol 3,4-bisphosphate. 1D-myo-Inositol 1,3,4-trisphosphate + H2O <=> D-myo-Inositol 3,4-bisphosphate + Orthophosphate (R03427, EC 3.1.3.57). Catalysed by inositol polyphosphate 1-phosphatase: INPP1 (136000572).
(3) D-myo-Inositol 3,4-bisphosphate <=> 1D-myo-Inositol 3-phosphate. D-myo-Inositol 3,4-bisphosphate + H2O <=> 1D-myo-Inositol 3-phosphate + Orthophosphate (R04372, EC 3.1.3.66). Catalysed by inositol polyphosphate-4-phosphatase: INPP4B (135987930), INPP4A (136003179).
(4) 1D-myo-Inositol 3-phosphate <=> myo-Inositol. 1D-myo-Inositol 3-phosphate + H2O <=> myo-Inositol + Orthophosphate (R01187, EC 3.1.3.25). Catalysed by myo-inositol-1(or 4)-monophosphatase: IMPA1 (135985158), IMPA2 (135986253).

## C1-unit interconversion, eukaryotes (module M00141, complete in this genome)
(1) Tetrahydrofolate <=> 5,10-Methylenetetrahydrofolate. 5,10-Methylenetetrahydrofolate + Glycine + H2O <=> Tetrahydrofolate + L-Serine (R00945, EC 2.1.2.1). Catalysed by glycine hydroxymethyltransferase: SHMT1 (135994514), SHMT2 (136000564).
(2) 5,10-Methylenetetrahydrofolate <=> 5,10-Methenyltetrahydrofolate. 5,10-Methylenetetrahydrofolate + NAD+ <=> 5,10-Methenyltetrahydrofolate + NADH (R01218, EC 1.5.1.15). Catalysed by methylenetetrahydrofolate dehydrogenase(NAD+) / 5,10-methenyltetrahydrofolate cyclohydrolase: 135987984, MTHFD2 (135998351).
(3) 5,10-Methenyltetrahydrofolate <=> 10-Formyltetrahydrofolate. 5,10-Methenyltetrahydrofolate + H2O <=> 10-Formyltetrahydrofolate + H+ (R01655, EC 3.5.4.9). Catalysed by methylenetetrahydrofolate dehydrogenase(NAD+) / 5,10-methenyltetrahydrofolate cyclohydrolase: 135987984, MTHFD2.
(4) 10-Formyltetrahydrofolate <=> Tetrahydrofolate. Tetrahydrofolate + Formate + ATP <=> ADP + Orthophosphate + 10-Formyltetrahydrofolate (R00943, EC 6.3.4.3). Catalysed by monofunctional C1-tetrahydrofolate synthase, mitochondrial: MTHFD1L (135986477).

## Catecholamine biosynthesis, tyrosine => dopamine => noradrenaline => adrenaline (module M00042, complete in this genome)
(1) L-Tyrosine <=> 3,4-Dihydroxy-L-phenylalanine. L-Tyrosine + Oxygen <=> 3,4-Dihydroxy-L-phenylalanine + H2O (R00731, EC 1.14.18.1). Catalysed by tyrosinase: TYR (136001556). Alternatively: Tetrahydrobiopterin + L-Tyrosine + Oxygen <=> 3,4-Dihydroxy-L-phenylalanine + Dihydrobiopterin + H2O (R01815, EC 1.14.16.2). Catalysed by tyrosine 3-monooxygenase: 135987952, TH (135989267).
(2) 3,4-Dihydroxy-L-phenylalanine <=> Dopamine. Reaction R02080.
(3) Dopamine <=> L-Noradrenaline. Dopamine + 2 Ascorbate + Oxygen <=> L-Noradrenaline + 2 Monodehydroascorbate + H2O (R02535, EC 1.14.17.1). Catalysed by dopamine beta-monooxygenase: DBH (135996692).
(4) L-Noradrenaline <=> L-Adrenaline. S-Adenosyl-L-methionine + L-Noradrenaline <=> S-Adenosyl-L-homocysteine + L-Adrenaline (R02533, EC 2.1.1.28). Catalysed by phenylethanolamine N-methyltransferase: PNMT (135998175).

## Histidine degradation, histidine => N-formiminoglutamate => glutamate (module M00045, complete in this genome)
(1) L-Histidine <=> Urocanate. L-Histidine <=> Urocanate + Ammonia (R01168, EC 4.3.1.3). Catalysed by histidine ammonia-lyase: HAL (136000307).
(2) Urocanate <=> 4-Imidazolone-5-propanoate. 4-Imidazolone-5-propanoate <=> Urocanate + H2O (R02914, EC 4.2.1.49). Catalysed by urocanate hydratase: UROC1 (135993091).
(3) 4-Imidazolone-5-propanoate <=> N-Formimino-L-glutamate. 4-Imidazolone-5-propanoate + H2O <=> N-Formimino-L-glutamate (R02288, EC 3.5.2.7). Catalysed by imidazolonepropionase: AMDHD1 (136001869).
(4) N-Formimino-L-glutamate <=> N-Formyl-L-glutamate. Reaction R02286.
(5) N-Formyl-L-glutamate <=> L-Glutamate. Reaction R00525.
- Alternative to steps 4-5: N-Formimino-L-glutamate <=> L-Glutamate. 5-Formiminotetrahydrofolate + L-Glutamate <=> Tetrahydrofolate + N-Formimino-L-glutamate (R02287, EC 2.1.2.5). Catalysed by glutamate formiminotransferase / formiminotetrahydrofolate cyclodeaminase: FTCD (135990333).

## Glycine cleavage system (module M00621, complete in this genome)
(1) Glycine + Lipoylprotein <=> [Protein]-S8-aminomethyldihydrolipoyllysine + CO2 (R03425, EC 1.4.4.2). Catalysed by glycine cleavage system P protein (glycine dehydrogenase): GLDC (136002297).
(2) [Protein]-S8-aminomethyldihydrolipoyllysine + Tetrahydrofolate <=> Dihydrolipoylprotein + 5,10-Methylenetetrahydrofolate + Ammonia (R04125, EC 2.1.2.10). Catalysed by glycine cleavage system T protein (aminomethyltransferase): AMT (135993050).
(3) Dihydrolipoylprotein <=> Lipoylprotein. Dihydrolipoylprotein + NAD+ <=> Lipoylprotein + NADH + H+ (R03815, EC 1.8.1.4). Catalysed by dihydrolipoyl dehydrogenase: DLD.
(4) From the substrate of step 2: Glycine + Tetrahydrofolate <=> Ammonia + 5,10-Methylenetetrahydrofolate. Glycine + Tetrahydrofolate + NAD+ <=> 5,10-Methylenetetrahydrofolate + Ammonia + CO2 + NADH + H+ (R01221, EC 1.4.1.27). Catalysed by glycine cleavage system P protein (glycine dehydrogenase): GLDC; dihydrolipoyl dehydrogenase: DLD; glycine cleavage system T protein (aminomethyltransferase): AMT; glycine cleavage system H protein: GCSH (135992099).

## Galactose degradation, Leloir pathway, galactose => alpha-D-glucose-1P (module M00632, complete in this genome)
(1) D-Galactose <=> alpha-D-Galactose (R10619, EC 5.1.3.3). Catalysed by aldose 1-epimerase: GALM (135987037).
(2) alpha-D-Galactose <=> alpha-D-Galactose 1-phosphate. ATP + alpha-D-Galactose <=> ADP + alpha-D-Galactose 1-phosphate (R01092, EC 2.7.1.6). Catalysed by galactokinase: GALK1 (135995919).
(3) alpha-D-Galactose 1-phosphate + UDP-glucose <=> UDP-alpha-D-galactose + D-Glucose 1-phosphate. UDP-glucose + alpha-D-Galactose 1-phosphate <=> D-Glucose 1-phosphate + UDP-alpha-D-galactose (R00955, EC 2.7.7.12). Catalysed by UDPglucose--hexose-1-phosphate uridylyltransferase: GALT (136001596).
(4) UDP-alpha-D-galactose <=> UDP-glucose. UDP-glucose <=> UDP-alpha-D-galactose (R00291, EC 5.1.3.2). Catalysed by UDP-glucose 4-epimerase: GALE (135997781).

## Sulfoglycolipids biosynthesis, ceramide/1-alkyl-2-acylglycerol => sulfatide/seminolipid (module M00067, complete in this genome)
(1) N-Acylsphingosine <=> Galactosylceramide. UDP-alpha-D-galactose + N-Acylsphingosine <=> UDP + Galactosylceramide (R01500, EC 2.4.1.47). Catalysed by ceramide galactosyltransferase: UGT8 (135988184), 135990948.
(2) Galactosylceramide <=> Sulfatide. 3'-Phosphoadenylyl sulfate + Galactosylceramide <=> Adenosine 3',5'-bisphosphate + Sulfatide (R04017, EC 2.8.2.11). Catalysed by galactosylceramide sulfotransferase: GAL3ST1 (135995333).
(3) New starting compound: 1-Alkyl-2-acylglycerol <=> Galactosyl-1-alkyl-2-acylglycerol. 1-Alkyl-2-acylglycerol + UDP-alpha-D-galactose <=> Galactosyl-1-alkyl-2-acylglycerol + UDP (R10804, EC 2.4.1.47). Catalysed by ceramide galactosyltransferase: UGT8, 135990948.
(4) Galactosyl-1-alkyl-2-acylglycerol <=> Seminolipid. 3'-Phosphoadenylyl sulfate + Galactosyl-1-alkyl-2-acylglycerol <=> Adenosine 3',5'-bisphosphate + Seminolipid (R10805, EC 2.8.2.11). Catalysed by galactosylceramide sulfotransferase: GAL3ST1.

## Fatty acid biosynthesis, initiation (module M00082, complete in this genome)
(1) Acetyl-CoA <=> Malonyl-CoA. ATP + Acetyl-CoA + HCO3- <=> ADP + Orthophosphate + Malonyl-CoA (R00742, EC 6.4.1.2). Catalysed by acetyl-CoA carboxylase / biotin carboxylase 2: ACACB (135995126); acetyl-CoA carboxylase / biotin carboxylase 1: ACACA (135995523).
(2) Malonyl-CoA <=> Malonyl-[acyl-carrier protein]. Malonyl-CoA + Acyl-carrier protein <=> CoA + Malonyl-[acyl-carrier protein] (R01626, EC 2.3.1.39, 2.3.1.85). Catalysed by [acyl-carrier-protein] S-malonyltransferase: MCAT (135993120); fatty acid synthase, animal type: FASN.
(3) From the substrate of step 1: Acetyl-CoA <=> Acetyl-[acyl-carrier protein]. Acetyl-CoA + Acyl-carrier protein <=> CoA + Acetyl-[acyl-carrier protein] (R01624, EC 2.3.1.85). Catalysed by fatty acid synthase, animal type: FASN.
(4) Acetyl-[acyl-carrier protein] + Malonyl-[acyl-carrier protein] <=> Acetoacetyl-[acp]. Reaction R04355 (FASN, OXSM), as in step 1 of module M00083.

## Triacylglycerol biosynthesis (module M00089, complete in this genome)
(1) sn-Glycerol 3-phosphate <=> 1-Acyl-sn-glycerol 3-phosphate. sn-Glycerol 3-phosphate + Acyl-CoA <=> 1-Acyl-sn-glycerol 3-phosphate + CoA (R00851, EC 2.3.1.15). Catalysed by glycerol-3-phosphate O-acyltransferase 1/2: GPAM (135990712), 135998548.
(2) 1-Acyl-sn-glycerol 3-phosphate <=> Phosphatidate. Phosphatidate + CoA <=> 1-Acyl-sn-glycerol 3-phosphate + Acyl-CoA (R02241, EC 2.3.1.51). Catalysed by lysophosphatidate acyltransferase: 135995717, AGPAT2 (135996650); lysocardiolipin and lysophospholipid acyltransferase: LCLAT1 (135987603); lysophospholipid acyltransferase 1/2: MBOAT1 (135985378), MBOAT2 (135986969); lysophosphatidic acid acyltransferase / lysophosphatidylinositol acyltransferase: AGPAT4 (135987650), AGPAT3 (135987904); lysophosphatidiate acyltransferase: AGPAT5 (135987723).
(3) Phosphatidate <=> 1,2-Diacyl-sn-glycerol. Phosphatidate + H2O <=> 1,2-Diacyl-sn-glycerol + Orthophosphate (R02239, EC 3.1.3.4). Catalysed by phospholipid phosphatase: PLPP2 (135998950), PLPP1 (136001291), PLPP3 (136002343); phosphatidate phosphatase LPIN: LPIN2 (135985437), LPIN1 (135986559), LPIN3 (135994641).
(4) 1,2-Diacyl-sn-glycerol <=> Triacylglycerol. Triacylglycerol + CoA <=> 1,2-Diacyl-sn-glycerol + Acyl-CoA (R02251, EC 2.3.1.20). Catalysed by diacylglycerol O-acyltransferase 1: DGAT1 (135985298); diacylglycerol O-acyltransferase 2: DGAT2 (135986311), 135993691; 2-acylglycerol O-acyltransferase 3: 136002851.

## UDP-GlcNAc biosynthesis, eukaryotes, Fru-6P => UDP-GlcNAc (module M00892, complete in this genome)
(1) D-Fructose 6-phosphate <=> D-Glucosamine 6-phosphate. L-Glutamine + D-Fructose 6-phosphate <=> L-Glutamate + D-Glucosamine 6-phosphate (R00768, EC 2.6.1.16). Catalysed by glutamine---fructose-6-phosphate transaminase (isomerizing): GFPT2 (135993835), GFPT1 (135998419).
(2) D-Glucosamine 6-phosphate <=> N-Acetyl-D-glucosamine 6-phosphate. Acetyl-CoA + D-Glucosamine 6-phosphate <=> CoA + N-Acetyl-D-glucosamine 6-phosphate (R02058, EC 2.3.1.4). Catalysed by glucosamine-phosphate N-acetyltransferase: GNPNAT1 (135989537).
(3) N-Acetyl-D-glucosamine 6-phosphate <=> N-Acetyl-alpha-D-glucosamine 1-phosphate (R08193, EC 5.4.2.3). Catalysed by phosphoacetylglucosamine mutase: PGM3 (135987786).
(4) N-Acetyl-alpha-D-glucosamine 1-phosphate <=> UDP-N-acetyl-alpha-D-glucosamine. UTP + N-Acetyl-alpha-D-glucosamine 1-phosphate <=> Diphosphate + UDP-N-acetyl-alpha-D-glucosamine (R00416, EC 2.7.7.23). Catalysed by UDP-N-acetylglucosamine/UDP-N-acetylgalactosamine diphosphorylase: UAP1L1 (135996636), UAP1 (135996749).

## Proline metabolism (module M00972, complete in this genome)
(1) L-Ornithine <=> L-Glutamate 5-semialdehyde. L-Ornithine + 2-Oxoglutarate <=> L-Glutamate 5-semialdehyde + L-Glutamate (R00667, EC 2.6.1.13). Catalysed by ornithine--oxo-acid transaminase: OAT (135991096).
(2) L-Glutamate 5-semialdehyde <=> (S)-1-Pyrroline-5-carboxylate. L-Glutamate 5-semialdehyde <=> (S)-1-Pyrroline-5-carboxylate + H2O (R03314). Non-enzymatic.
(3) (S)-1-Pyrroline-5-carboxylate <=> L-Proline. L-Proline + NAD+ <=> (S)-1-Pyrroline-5-carboxylate + NADH + H+ (R01248, EC 1.5.1.2). Catalysed by pyrroline-5-carboxylate reductase: PYCR3 (135984765), PYCR1 (135996073). Alternatively: L-Proline + NADP+ <=> (S)-1-Pyrroline-5-carboxylate + NADPH + H+ (R01251, EC 1.5.1.2). Catalysed by pyrroline-5-carboxylate reductase: PYCR3, PYCR1.
(4) L-Proline <=> (S)-1-Pyrroline-5-carboxylate. L-Proline + Quinone <=> (S)-1-Pyrroline-5-carboxylate + Hydroquinone (R01253, EC 1.5.5.2). Catalysed by proline dehydrogenase: PRODH (135995350).

## GPI-anchor remodeling (module M00983, complete in this genome)
(1) C22970 <=> C22971. C22970 + H2O <=> C22971 + Hexadecanoic acid (R13398, EC 3.-.-.-). Catalysed by GPI inositol-deacylase: PGAP1 (135990115).
(2) C22971 <=> C22963. C22971 + H2O <=> C22963 + Ethanolamine phosphate (R13399, EC 3.1.-.-). Catalysed by ethanolamine phosphate phosphodiesterase: MPPE1 (135986252).
(3) C22963 <=> C22964. C22963 + H2O <=> C22964 + Unsaturated fatty acid (R13394, EC 3.1.1.-). Catalysed by post-GPI attachment to proteins factor 3: PGAP3 (135998052).
(4) C22964 <=> C22965. C22964 + Stearoyl-CoA <=> C22965 + CoA (R13396, EC 2.3.1.-). Catalysed by post-GPI attachment to proteins factor 2: PGAP2 (135984586).

## Serine biosynthesis, glycerate-3P => serine (module M00020, complete in this genome)
(1) 3-Phospho-D-glycerate <=> 3-Phosphonooxypyruvate. 3-Phospho-D-glycerate + NAD+ <=> 3-Phosphonooxypyruvate + NADH + H+ (R01513, EC 1.1.1.95). Catalysed by D-3-phosphoglycerate dehydrogenase / 2-oxoglutarate reductase: PHGDH (135996871).
(2) 3-Phosphonooxypyruvate <=> O-Phospho-L-serine. O-Phospho-L-serine + 2-Oxoglutarate <=> 3-Phosphonooxypyruvate + L-Glutamate (R04173, EC 2.6.1.52). Catalysed by phosphoserine aminotransferase: PSAT1 (136001797).
(3) O-Phospho-L-serine <=> L-Serine. O-Phospho-L-serine + H2O <=> L-Serine + Orthophosphate (R00582, EC 3.1.3.3). Catalysed by phosphoserine phosphatase: PSPH (135995553).

## GABA (gamma-Aminobutyrate) shunt (module M00027, complete in this genome)
(1) L-Glutamate <=> 4-Aminobutanoate. L-Glutamate <=> 4-Aminobutanoate + CO2 (R00261, EC 4.1.1.15). Catalysed by glutamate decarboxylase: GAD2 (135984955), GAD1 (135990184).
(2) 4-Aminobutanoate <=> Succinate semialdehyde. 4-Aminobutanoate + 2-Oxoglutarate <=> Succinate semialdehyde + L-Glutamate (R01648, EC 2.6.1.19). Catalysed by 4-aminobutyrate aminotransferase / (S)-3-amino-2-methylpropionate transaminase: ABAT (135994250).
(3) Succinate semialdehyde <=> Succinate. Succinate semialdehyde + NAD+ + H2O <=> Succinate + NADH + H+ (R00713, EC 1.2.1.24). Catalysed by succinate-semialdehyde dehydrogenase: ALDH5A1 (135986043).

## C10-C20 isoprenoid biosynthesis, non-plant eukaryotes (module M00367, complete in this genome)
(1) Dimethylallyl diphosphate + Isopentenyl diphosphate <=> Geranyl diphosphate. Dimethylallyl diphosphate + Isopentenyl diphosphate <=> Diphosphate + Geranyl diphosphate (R01658, EC 2.5.1.1). Catalysed by farnesyl diphosphate synthase: FDPS (136000048); geranylgeranyl diphosphate synthase, type III: GGPS1 (135987366).
(2) Geranyl diphosphate + Isopentenyl diphosphate <=> trans,trans-Farnesyl diphosphate. Geranyl diphosphate + Isopentenyl diphosphate <=> Diphosphate + trans,trans-Farnesyl diphosphate (R02003, EC 2.5.1.10). Catalysed by farnesyl diphosphate synthase: FDPS; geranylgeranyl diphosphate synthase, type III: GGPS1.
(3) trans,trans-Farnesyl diphosphate + Isopentenyl diphosphate <=> Geranylgeranyl diphosphate. trans,trans-Farnesyl diphosphate + Isopentenyl diphosphate <=> Diphosphate + Geranylgeranyl diphosphate (R02061, EC 2.5.1.29). Catalysed by geranylgeranyl diphosphate synthase, type III: GGPS1.

## Inositol phosphate metabolism, Ins(1,3,4)P3 => phytate (module M00132, complete in this genome)
(1) 1D-myo-Inositol 1,3,4-trisphosphate <=> 1D-myo-Inositol 1,3,4,6-tetrakisphosphate. ATP + 1D-myo-Inositol 1,3,4-trisphosphate <=> ADP + 1D-myo-Inositol 1,3,4,6-tetrakisphosphate (R03429, EC 2.7.1.159). Catalysed by inositol-1,3,4-trisphosphate 5/6-kinase / inositol-tetrakisphosphate 1-kinase: ITPK1 (135989595).
(2) 1D-myo-Inositol 1,3,4,6-tetrakisphosphate <=> 1D-myo-Inositol 1,3,4,5,6-pentakisphosphate. ATP + 1D-myo-Inositol 1,3,4,6-tetrakisphosphate <=> ADP + 1D-myo-Inositol 1,3,4,5,6-pentakisphosphate (R03478, EC 2.7.1.140). Catalysed by inositol-polyphosphate multikinase: IPMK (135990731).
(3) 1D-myo-Inositol 1,3,4,5,6-pentakisphosphate <=> Phytic acid. Phytic acid + ADP <=> 1D-myo-Inositol 1,3,4,5,6-pentakisphosphate + ATP (R05202, EC 2.7.1.158). Catalysed by inositol-pentakisphosphate 2-kinase: IPPK (135992942).

## Glycosaminoglycan biosynthesis, chondroitin sulfate backbone (module M00058, complete in this genome)
(1) (Gal)2 (GlcA)1 (Xyl)1 (Ser)1 <=> (Gal)2 (GalNAc)1 (GlcA)1 (Xyl)1 (Ser)1. UDP-N-acetyl-D-galactosamine + G00157 <=> UDP + G00158 (R05929, EC 2.4.1.174). Catalysed by chondroitin sulfate N-acetylgalactosaminyltransferase 1/2: CSGALNACT1 (135988298), CSGALNACT2 (135991127).
(2) (Gal)2 (GalNAc)1 (GlcA)1 (Xyl)1 (Ser)1 <=> (Gal)2 (GalNAc)1 (GlcA)2 (Xyl)1 (Ser)1. UDP-D-glucuronate + G00158 <=> UDP + G00159 (R05931, EC 2.4.1.226). Catalysed by chondroitin polymerizing factor: CHPF (135990201); chondroitin polymerizing factor 2: CHPF2 (135985257); chondroitin sulfate synthase: CHSY1 (135992440), CHSY3 (136002022).
(3) (Gal)2 (GalNAc)1 (GlcA)2 (Xyl)1 (Ser)1 <=> (Gal)2 (GalNAc)2 (GlcA)2 (Xyl)1 (Ser)1. UDP-N-acetyl-D-galactosamine + G00159 <=> UDP + G00160 (R05932, EC 2.4.1.175). Catalysed by chondroitin polymerizing factor: CHPF; chondroitin sulfate synthase: CHSY1, CHSY3.

## Glycosaminoglycan biosynthesis, heparan sulfate backbone (module M00059, complete in this genome)
(1) (Gal)2 (GlcA)1 (Xyl)1 (Ser)1 <=> (Gal)2 (GlcA)1 (GlcNAc)1 (Xyl)1 (Ser)1. UDP-N-acetyl-D-glucosamine + G00157 <=> UDP + G00162 (R05930, EC 2.4.1.223). Catalysed by alpha-1,4-N-acetylglucosaminyltransferase EXTL2: EXTL2 (136002291); alpha-1,4-N-acetylglucosaminyltransferase EXTL3: EXTL3 (135986616).
(2) (Gal)2 (GlcA)1 (GlcNAc)1 (Xyl)1 (Ser)1 <=> (Gal)2 (GlcA)2 (GlcNAc)1 (Xyl)1 (Ser)1. UDP-D-glucuronate + G00162 <=> UDP + G00163 (R05935, EC 2.4.1.225). Catalysed by glucuronyl/N-acetylglucosaminyl transferase EXT1: EXT1 (135986025), EXTL1 (135997740); glucuronyl/N-acetylglucosaminyl transferase EXT2: EXT2 (135989572).
(3) (Gal)2 (GlcA)2 (GlcNAc)1 (Xyl)1 (Ser)1 <=> (Gal)2 (GlcA)2 (GlcNAc)2 (Xyl)1 (Ser)1. UDP-N-acetyl-D-glucosamine + G00163 <=> UDP + G00164 (R05936, EC 2.4.1.224). Catalysed by alpha-1,4-N-acetylglucosaminyltransferase EXTL3: EXTL3.

## Melatonin biosynthesis, animals, tryptophan => serotonin => melatonin (module M00037, complete in this genome)
(1) L-Tryptophan <=> 5-Hydroxy-L-tryptophan. Tetrahydrobiopterin + L-Tryptophan + Oxygen <=> 5-Hydroxy-L-tryptophan + Dihydrobiopterin + H2O (R01814, EC 1.14.16.4). Catalysed by tryptophan 5-monooxygenase: TPH1 (135989321), TPH2 (135994222).
(2) 5-Hydroxy-L-tryptophan <=> Serotonin. Reaction R02701.
(3) Serotonin <=> N-Acetylserotonin. Acetyl-CoA + Serotonin <=> CoA + N-Acetylserotonin (R02911, EC 2.3.1.87). Catalysed by arylalkylamine N-acetyltransferase: AANAT (135996249).
(4) N-Acetylserotonin <=> Melatonin. S-Adenosyl-L-methionine + N-Acetylserotonin <=> S-Adenosyl-L-homocysteine + Melatonin (R03130, EC 2.1.1.4). Catalysed by acetylserotonin O-methyltransferase: ASMT (135996978).

## Creatine pathway (module M00047, complete in this genome)
(1) L-Arginine <=> Guanidinoacetate. L-Arginine + Glycine <=> L-Ornithine + Guanidinoacetate (R00565, EC 2.1.4.1). Catalysed by glycine amidinotransferase: GATM (135992419).
(2) Guanidinoacetate <=> Creatine. S-Adenosyl-L-methionine + Guanidinoacetate <=> S-Adenosyl-L-homocysteine + Creatine (R01883, EC 2.1.1.2). Catalysed by guanidinoacetate N-methyltransferase: GAMT (135999118).
(3) Creatine <=> Phosphocreatine. ATP + Creatine <=> ADP + Phosphocreatine (R01881, EC 2.7.3.2). Catalysed by creatine kinase: CKB (135989643), CKMT1A (135992512), CKMT2 (136002560); creatine kinase M-type: CKM (136001139).
(4) Phosphocreatine <=> Creatinine. Phosphocreatine <=> Creatinine + Orthophosphate (R07420). Non-enzymatic.

## Proline biosynthesis, glutamate => proline (module M00015, complete in this genome)
(1) L-Glutamate <=> L-Glutamyl 5-phosphate. ATP + L-Glutamate <=> ADP + L-Glutamyl 5-phosphate (R00239, EC 2.7.2.11). Catalysed by delta-1-pyrroline-5-carboxylate synthetase: ALDH18A1 (135990700).
(2) L-Glutamyl 5-phosphate <=> L-Glutamate 5-semialdehyde. L-Glutamate 5-semialdehyde + Orthophosphate + NADP+ <=> L-Glutamyl 5-phosphate + NADPH + H+ (R03313, EC 1.2.1.41). Catalysed by delta-1-pyrroline-5-carboxylate synthetase: ALDH18A1.
(3) L-Glutamate 5-semialdehyde <=> (S)-1-Pyrroline-5-carboxylate. L-Glutamate 5-semialdehyde <=> (S)-1-Pyrroline-5-carboxylate + H2O (R03314). Non-enzymatic.
(4) (S)-1-Pyrroline-5-carboxylate <=> L-Proline. Reaction R01251 (PYCR3, PYCR1), as in step 3 of module M00972.

## Acylglycerol degradation (module M00098, complete in this genome)
(1) Triacylglycerol <=> 1,2-Diacyl-sn-glycerol. Triacylglycerol + H2O <=> 1,2-Diacyl-sn-glycerol + Fatty acid (R02250, EC 3.1.1.3). Catalysed by bile salt-stimulated lipase: 135996588; pancreatic triacylglycerol lipase: 135990730; patatin-like phospholipase domain-containing protein 2: PNPLA2 (135988824), 135993933; hepatic triacylglycerol lipase: LIPC (135992615); endothelial lipase: LIPG (136001656).
(2) 1,2-Diacyl-sn-glycerol <=> 1-Acylglycerol. 1,2-Diacyl-sn-glycerol + H2O <=> 1-Acylglycerol + Fatty acid (R02687, EC 3.1.1.3). Catalysed by bile salt-stimulated lipase: 135996588; pancreatic triacylglycerol lipase: 135990730; patatin-like phospholipase domain-containing protein 2: PNPLA2, 135993933; hepatic triacylglycerol lipase: LIPC; endothelial lipase: LIPG.
(3) 1-Acylglycerol <=> Glycerol. 1-Acylglycerol + H2O <=> Glycerol + Fatty acid (R01351, EC 3.1.1.23). Catalysed by acylglycerol lipase: MGLL (135993036).

## Propanoyl-CoA metabolism, propanoyl-CoA => succinyl-CoA (module M00741, complete in this genome)
(1) Propanoyl-CoA <=> (S)-Methylmalonyl-CoA. ATP + Propanoyl-CoA + HCO3- <=> ADP + Orthophosphate + (S)-Methylmalonyl-CoA (R01859, EC 6.4.1.3). Catalysed by propionyl-CoA carboxylase alpha subunit: PCCA (135990144); propionyl-CoA carboxylase beta subunit: PCCB (135991377).
(2) (S)-Methylmalonyl-CoA <=> (R)-Methylmalonyl-CoA. (R)-Methylmalonyl-CoA <=> (S)-Methylmalonyl-CoA (R02765, EC 5.1.99.1). Catalysed by methylmalonyl-CoA/ethylmalonyl-CoA epimerase: MCEE (135992707).
(3) (R)-Methylmalonyl-CoA <=> Succinyl-CoA (R00833, EC 5.4.99.2). Catalysed by methylmalonyl-CoA mutase: MMUT (135987304).

## Betaine biosynthesis, choline => betaine (module M00555, complete in this genome)
(1) Choline <=> Betaine aldehyde. Choline + Acceptor <=> Betaine aldehyde + Reduced acceptor (R01025, EC 1.1.99.1). Catalysed by choline dehydrogenase: CHDH (135993119).
(2) Betaine aldehyde <=> Betaine. Betaine aldehyde + NAD+ + H2O <=> Betaine + NADH + 2 H+ (R02565, EC 1.2.1.8). Catalysed by aldehyde dehydrogenase family 7 member A1: ALDH7A1 (136001938). Alternatively: Betaine aldehyde + NADP+ + H2O <=> Betaine + NADPH + 2 H+ (R02566, EC 1.2.1.8). Catalysed by aldehyde dehydrogenase family 7 member A1: ALDH7A1.

## Glycosphingolipid biosynthesis, ganglio series, LacCer => GT3 (module M00069, complete in this genome)
(1) Lactosylceramide <=> GM3. CMP-N-acetylneuraminate + Lactosylceramide <=> CMP + GM3 (R05937, EC 2.4.3.9). Catalysed by lactosylceramide alpha-2,3-sialyltransferase (sialyltransferase 9): ST3GAL5 (135988180).
(2) GM3 <=> GD3. CMP-N-acetylneuraminate + GM3 <=> CMP + GD3 (R05940, EC 2.4.3.8). Catalysed by alpha-N-acetylneuraminate alpha-2,8-sialyltransferase (sialyltransferase 8A): ST8SIA1 (135997616).
(3) GD3 <=> GT3. CMP-N-acetylneuraminate + GD3 <=> CMP + GT3 (R05947, EC 2.4.3.8). Catalysed by alpha-N-acetyl-neuraminate alpha-2,8-sialyltransferase (sialyltransferase 8E): ST8SIA5 (136002206); alpha-N-acetylneuraminate alpha-2,8-sialyltransferase (sialyltransferase 8A): ST8SIA1.

## Phosphatidylcholine (PC) biosynthesis, choline => PC (module M00090, complete in this genome)
(1) Choline <=> Choline phosphate. ATP + Choline <=> ADP + Choline phosphate (R01021, EC 2.7.1.32). Catalysed by choline/ethanolamine kinase: CHKB (135987922), CHKA (135989520).
(2) Choline phosphate <=> CDP-choline. CTP + Choline phosphate <=> Diphosphate + CDP-choline (R01890, EC 2.7.7.15). Catalysed by choline-phosphate cytidylyltransferase: PCYT1A (135991416), PCYT1B (135997687).
(3) CDP-choline <=> Phosphatidylcholine. CDP-choline + 1,2-Diacyl-sn-glycerol <=> CMP + Phosphatidylcholine (R01321, EC 2.7.8.2). Catalysed by diacylglycerol cholinephosphotransferase: CHPT1 (136001882); choline/ethanolamine phosphotransferase: CEPT1 (135997104).

## Phosphatidylcholine (PC) biosynthesis, PE => PC (module M00091, complete in this genome)
(1) Phosphatidylethanolamine <=> Phosphatidyl-N-methylethanolamine. S-Adenosyl-L-methionine + Phosphatidylethanolamine <=> S-Adenosyl-L-homocysteine + Phosphatidyl-N-methylethanolamine (R02056, EC 2.1.1.17). Catalysed by phosphatidylethanolamine/phosphatidyl-N-methylethanolamine N-methyltransferase: PEMT (135994331).
(2) Phosphatidyl-N-methylethanolamine <=> Phosphatidyl-N-dimethylethanolamine. S-Adenosyl-L-methionine + Phosphatidyl-N-methylethanolamine <=> S-Adenosyl-L-homocysteine + Phosphatidyl-N-dimethylethanolamine (R03424, EC 2.1.1.71). Catalysed by phosphatidylethanolamine/phosphatidyl-N-methylethanolamine N-methyltransferase: PEMT.
(3) Phosphatidyl-N-dimethylethanolamine <=> Phosphatidylcholine. S-Adenosyl-L-methionine + Phosphatidyl-N-dimethylethanolamine <=> S-Adenosyl-L-homocysteine + Phosphatidylcholine (R01320, EC 2.1.1.71). Catalysed by phosphatidylethanolamine/phosphatidyl-N-methylethanolamine N-methyltransferase: PEMT.

## Phosphatidylethanolamine (PE) biosynthesis, ethanolamine => PE (module M00092, complete in this genome)
(1) Ethanolamine <=> Ethanolamine phosphate. ATP + Ethanolamine <=> ADP + Ethanolamine phosphate (R01468, EC 2.7.1.82). Catalysed by ethanolamine kinase: ETNK1 (135987961), ETNK2 (135997086); choline/ethanolamine kinase: CHKB, CHKA.
(2) Ethanolamine phosphate <=> CDP-ethanolamine. CTP + Ethanolamine phosphate <=> Diphosphate + CDP-ethanolamine (R02038, EC 2.7.7.14). Catalysed by ethanolamine-phosphate cytidylyltransferase: PCYT2 (135995993).
(3) CDP-ethanolamine <=> Phosphatidylethanolamine. CDP-ethanolamine + 1,2-Diacyl-sn-glycerol <=> CMP + Phosphatidylethanolamine (R02057, EC 2.7.8.1). Catalysed by ethanolaminephosphotransferase: 135984890, SELENOI (135986806); choline/ethanolamine phosphotransferase: CEPT1.

## Glycogen biosynthesis, glucose-1P => glycogen/starch (module M00854, complete in this genome)
(1) D-Glucose 1-phosphate <=> UDP-glucose. Reaction R00289 (UGP2), as in step 1 of module M00129.
(2) UDP-glucose <=> Amylose. UDP-glucose + Amylose <=> UDP + Amylose (R00292, EC 2.4.1.11). Catalysed by glycogen synthase: GYS1 (136002702), GYS2 (136003207); glycogenin: GYG2 (135991261), GYG1 (135991730).
(3) From the substrate of step 1: D-Glucose 1-phosphate <=> ADP-glucose. Reaction R00948.
(4) ADP-glucose <=> Amylose. Reaction R02421.
(5) Amylose <=> Starch (R02110, EC 2.4.1.18). Catalysed by 1,4-alpha-glucan branching enzyme: GBE1 (135986165).

## Lipoic acid biosynthesis, animals and bacteria, octanoyl-ACP => dihydrolipoyl-H => dihydrolipoyl-E2 (module M00883, complete in this genome)
(1) Octanoyl-[acp] <=> [Glycine cleavage system H]-N6-octanoyl-L-lysine. Octanoyl-[acp] + Glycine cleavage system H <=> [Glycine cleavage system H]-N6-octanoyl-L-lysine + Acyl-carrier protein (R12428, EC 2.3.1.181). Catalysed by lipoyl(octanoyl) transferase 2: LIPT2 (136003226).
(2) [Glycine cleavage system H]-N6-octanoyl-L-lysine <=> Dihydrolipoylprotein. [Glycine cleavage system H]-N6-octanoyl-L-lysine + [Fe-S] cluster scaffold protein carrying a [4Fe-4S]2+ cluster + 2 S-Adenosyl-L-methionine + 2 Reduced [2Fe-2S] ferredoxin + 8 H+ <=> Dihydrolipoylprotein + [Fe-S] cluster scaffold protein + 2 Hydrogen sulfide + 4 Fe2+ + 2 L-Methionine + 2 5'-Deoxyadenosine + 2 Oxidized [2Fe-2S] ferredoxin (R12424, EC 2.8.1.8). Catalysed by lipoyl synthase: LIAS (135988045).
(3) Dihydrolipoylprotein <=> Enzyme N6-(dihydrolipoyl)lysine. Dihydrolipoylprotein + Lipoyl-carrier protein E2 <=> Glycine cleavage system H + Enzyme N6-(dihydrolipoyl)lysine (R12432, EC 2.3.1.204). Catalysed by lipoyltransferase 1: LIPT1 (136001041).

## Betaine metabolism, animals, betaine => glycine (module M00974, complete in this genome)
(1) Betaine <=> N,N-Dimethylglycine. Betaine + L-Homocysteine <=> N,N-Dimethylglycine + L-Methionine (R02821, EC 2.1.1.5). Catalysed by betaine-homocysteine S-methyltransferase: 136001492.
(2) N,N-Dimethylglycine <=> Sarcosine. N,N-Dimethylglycine + Tetrahydrofolate + Electron-transferring flavoprotein <=> Sarcosine + 5,10-Methylenetetrahydrofolate + Reduced electron-transferring flavoprotein (R01565, EC 1.5.8.4). Catalysed by dimethylglycine dehydrogenase: DMGDH (136001491).
